One subsystem of Prevotella_sp._TF2-5_[PrespTF25_FD]-draft (thh32/MiMiC2), a genome-scale metabolic model of Prevotella sp.: 3 reactions and 3 genes.

reaction | equation | compartment | EC | gene rule | PMID
(R)-Methylmalonyl-CoA CoA-carbonylmutase | L-methylmalonyl-CoA <=> Succinyl-CoA | cytosol | 5.4.99.2 | scaffold00002_116023_117627 and scaffold00002_114078_115919 | -
Propanoyl-CoA:carbon-dioxide ligase (ADP-forming) | ATP + H2CO3 + Propionyl-CoA => H+ + ADP + Phosphate + D-methylmalonyl-CoA | cytosol | 6.4.1.3 | scaffold00009_44109_42538 | -
butanoyl-CoA:carbon-dioxide ligase (ADP-forming) | 4 H+ + ATP + H2CO3 + Butyryl-CoA => ADP + Phosphate + Ethylmalonyl-CoA | cytosol | 6.4.1.3 | scaffold00009_44109_42538 | -

Genes: scaffold00002_116023_117627, scaffold00002_114078_115919, scaffold00009_44109_42538

Subsystem: propanoyl CoA degradation I